One subsystem of Path2Models BMID000000140624, a genome-scale metabolic model of Rickettsia conorii (strain ATCC VR-613 / Malish 7): 10 reactions and 7 genes.
The model assigns no subsystems; reactions are grouped by the KEGG pathway of their KEGG reaction, so a group may be only a fragment of its pathway. Arrows are two-way because the pipeline did not curate directions.

1. ATP:L-aspartate 4-phosphotransferase, EC 2.7.2.4
   ATP + L-aspartate(1-) <-> 4-phosphonato-L-aspartic acid(2-) + ADP  (intracellular)
   Genes: RC_RS05775

2. L-Aspartate-4-semialdehyde:NADP+ oxidoreductase (phosphorylating), EC 1.2.1.11
   H(+) + 4-phosphonato-L-aspartic acid(2-) + NADPH <-> L-aspartate 4-semialdehyde + NADP(+) + phosphate  (intracellular)
   Genes: asd

3. L-threonine ammonia-lyase (2-oxobutanoate-forming), EC 4.3.1.19
   NH4(+) + 2-oxobutanoate <-> L-threonine zwitterion  (intracellular)
   Genes: RC_RS03165

4. dihydrolipoylprotein:NAD+ oxidoreductase, EC 1.8.1.4
   H(+) + NADH(2-) + lipoylprotein <-> dihydrolipoylprotein + NAD(+)  (intracellular)
   Genes: lpdA or lpdA

5. S-aminomethyldihydrolipoylprotein:(6S)-tetrahydrofolate aminomethyltransferase (ammonia-forming), EC 2.1.2.10
   NH4(+) + dihydrolipoylprotein + (6R)-5,10-methylenetetrahydrofolate <-> (6S)-5,6,7,8-tetrahydrofolate + S(8)-aminomethyldihydrolipoylprotein  (intracellular)
   Genes: glyA

6. 5,10-Methylenetetrahydrofolate:glycine hydroxymethyltransferase, EC 2.1.2.1
   (6R)-5,10-methylenetetrahydrofolate + H2O + glycine <-> L-serine + (6S)-5,6,7,8-tetrahydrofolate  (intracellular)
   Genes: glyA

7. L-serine ammonia-lyase, EC 4.2.1.13, 4.3.1.15, 4.3.1.17, 4.3.1.19
   NH4(+) + pyruvate <-> L-serine  (intracellular)
   Genes: RC_RS03165

8. CDP-diacylglycerol:L-serine 3-phosphatidyltransferase, EC 2.7.8.8
   H(+) + CMP + 3-sn-phosphatidyl-L-serine <-> a CDP-diacylglycerol + L-serine  (intracellular)
   Genes: pssA

9. L-Serine:glyoxylate aminotransferase, EC 2.6.1.45
   L-serine + glyoxylate <-> glycine + 3-hydroxypyruvate  (intracellular)
   Genes: glyA

10. succinyl-CoA:glycine C-succinyltransferase (decarboxylating), EC 2.3.1.37
   H(+) + glycine + succinyl-CoA(5-) <-> CoA + CO(2) + 5-aminolevulinate  (intracellular)
   Genes: hemA

Genes: RC_RS05775, glyA, RC_RS03165, asd, hemA, lpdA, pssA

Subsystem: Glycine, serine and threonine metabolism